AGORA2 Escherichia coli MP021017 11: Butanoate metabolism
Organism: Escherichia coli MP021017 11
12 reactions and 12 genes.

1. (S)-3-Hydroxybutanoyl-coa[c] 3-epimerase (3HBCOAE), EC 5.1.2.3
   (S)-3-hydroxybutanoyl-CoA(4-) <=> (R)-3-hydroxybutanoyl-CoA(4-)  (cytosol)
   Genes: (ECMP02101711_RS10890 or ECMP02101711_RS02980) or (ECMP02101711_RS10890 or ECMP02101711_RS02980)
   MetaNetX MNXR6494

2. (R)-3-Hydroxybutanoate:NAD+ oxidoreductase (BDH), EC 1.1.1.30
   (R)-3-hydroxybutyrate + NAD+ <=> Acetoacetate + H+ + NADH  (cytosol)
   Genes: ECMP02101711_RS08825
   MetaNetX MNXR943

3. Acetyl-CoA:acetoacetyl-CoA transferase, reversible (ACACCTr), EC 2.8.3.8
   Acetoacetyl-CoA + Acetate <=> Acetoacetate + Acetyl-CoA  (cytosol)
   Genes: (ECMP02101711_RS14370 or ECMP02101711_RS11460) and (ECMP02101711_RS11465 or ECMP02101711_RS14370)
   MetaNetX MNXR340

4. (E)-Glutaconate CoA-transferase (2-hydroxyglutarate) (2HYDOGCOAT), EC 2.8.3.12
   2-hydroxyglutarate + Acetyl-CoA + H+ <=> 2-hydroxyglutaryl-CoA + Acetate  (cytosol)
   Genes: WP_024197100.1

5. Acetyl-CoA:butyrate-CoA transferase, reversible (BUTCTr), EC 2.8.3.8
   Acetate + Butanoyl-CoA <=> Acetyl-CoA + Butyrate  (cytosol)
   Genes: (ECMP02101711_RS14370 or ECMP02101711_RS11465) and (ECMP02101711_RS14370 or ECMP02101711_RS11460)
   MetaNetX MNXR980

6. (E)-Glutaconate CoA-transferase (GCNTCOAT)
   Acetyl-CoA + Glutaconic acid + H+ <=> Acetate + Glutaconoyl-CoA  (cytosol)
   Genes: WP_024197100.1

7. glutaryl-CoA dehydrogenase (GLUTCOADH2), EC 1.3.8.6
   FAD + glutaryl-CoA(5-) + H+ => crotonoyl-CoA(4-) + CO2 + FADH2  (cytosol)
   MetaNetX MNXR83034

8. acyl-CoA dehydrogenase (butanoyl-CoA) (ACOAD1), EC 1.3.8.1
   crotonoyl-CoA(4-) + H+ + NADH <=> Butanoyl-CoA + NAD+  (cytosol)
   Genes: ECMP02101711_RS20015
   MetaNetX MNXR410

9. acyl-CoA dehydrogenase (butanoyl-CoA) (ACOAD1fi)
   Butanoyl-CoA + FAD => crotonoyl-CoA(4-) + FADH2  (cytosol)
   Genes: WP_001693399.1

10. malate decarboxylating oxidoreductase (decarboxylating) (MALDDH), EC 1.1.1.83
   D-Malate + NAD+ => CO2 + NADH + Pyruvate  (cytosol)
   Genes: ECMP02101711_RS13610 and ECMP02101711_RS13610
   MetaNetX MNXR3382

11. succinate-semialdehyde dehydrogenase (NAD), reversible (SSALxr), EC 1.2.1.16, 1.2.1.24
   H2O + NAD+ + Succinic semialdehyde <=> 2 H+ + NADH + Succinate  (cytosol)
   Genes: ECMP02101711_RS15195
   MetaNetX MNXR4909

12. succinate-semialdehyde dehydrogenase (NADP), reversible (SSALyr), EC 1.2.1.16
   H2O + NADP+ + Succinic semialdehyde <=> 2 H+ + NADPH + Succinate  (cytosol)
   Genes: ECMP02101711_RS09215
   MetaNetX MNXR4910

Genes: WP_024197100.1, ECMP02101711_RS10890, ECMP02101711_RS02980, ECMP02101711_RS14370, ECMP02101711_RS11460, ECMP02101711_RS11465, ECMP02101711_RS20015, WP_001693399.1, ECMP02101711_RS08825, ECMP02101711_RS13610, ECMP02101711_RS15195, ECMP02101711_RS09215